213.62 (emmamglass/PATHGENN): Drug metabolism - cytochrome P450
Organism: Helicobacter cinaedi
3 reactions and 2 genes.
The model file names no subsystems; reactions are grouped by the subsystem or pathway that their identifiers have in BiGG, VMH, KEGG or MetaCyc, so a group may be only a fragment of its pathway.
Identifiers like afc:AFAEC_0067 are KEGG genes, often of other species, which seem to stand in for this genome's matching genes.

reaction | equation | compartment | EC | gene rule | PMID
2-phenyl-1,3-propanediol monocarbamate:NAD+ oxidoreductase | 2-Phenyl-1,3-propanediol monocarbamate + NAD <-> 3-Carbamoyl-2-phenylpropionaldehyde + NADH + H+ | cytosol | 1.1.1.1 | afc:AFAEC_0067 or xyl:ET495_11770 | -
4-hydroxy-5-phenyltetrahydro-1,3-oxazin-2-one:NAD+ oxidoreductase | 4-Hydroxy-5-phenyltetrahydro-1,3-oxazin-2-one + NAD -> 5-Phenyl-1,3-oxazinane-2,4-dione + NADH + H+ | cytosol | 1.1.1.1 | afc:AFAEC_0067 or xyl:ET495_11770 | -
alcophosphamide:NAD+ oxidoreductase | Aldophosphamide + NADH + H+ <-> Alcophosphamide + NAD | cytosol | 1.1.1.1 | afc:AFAEC_0067 or xyl:ET495_11770 | -

Genes: afc:AFAEC_0067, xyl:ET495_11770